One subsystem of KBase model GCF_000463355.1, a genome-scale metabolic model of Streptococcus intermedius B196: 3 reactions and 1 gene.
The model file names no subsystems; reactions are grouped by the subsystem or pathway that their identifiers have in BiGG, VMH, KEGG or MetaCyc, so a group may be only a fragment of its pathway.

1. thiazole phosphate synthesis
   ATP + L-Tyrosine + L-Cysteine + 1-deoxy-D-xylulose5-phosphate => H2O + CO2 + PPi + AMP + L-Alanine + 2 H+ + 4-Methyl-5--2-phosphoethyl-thiazole + 4-Hydroxy-benzylalcohol  (cytosol)
   Genes: SIR_RS12620

2. protoporphyrinogen oxidase (anaerobic), EC 1.3.3.4
   3 Fumarate + ProtoporphyrinogenIX => 3 Succinate + Protoporphyrin  (cytosol)

3. S-adenosylmethione:2-demethylmenaquinone methyltransferase
   S-Adenosyl-L-methionine + 2-Demethylmenaquinone 8 => S-Adenosyl-homocysteine + H+ + Menaquinone 8  (cytosol)

Subsystem: Cofactor and Prosthetic Group Biosynthesis